AGORA 1.03 Oxalobacter formigenes HOxBLS, a genome-scale metabolic model of Oxalobacter formigenes HOxBLS: subsystems with one or two reactions

1. 2-Aminoadipate 6-semialdehyde, EC 1.2.1.31, 1.4.1.18
   L-allysine -> H2O + H+ + 1-piperideine-6-carboxylate  (cytosol)
Subsystem: Tropane, piperidine and pyridine alkaloid biosynthesis

1. Alcohol Dehydrogenase (Methanol), EC 1.1.1.244
   methanol + NAD+ <-> formaldehyde + H+ + NADH  (cytosol)
2. Carboxylic Acid Dissociation
   CO2 + H2O <-> H+ + Bicarbonate  (cytosol)
   Genes: 556268.6.peg.1893
Subsystem: Miscellaneous

1. aldehyde dehydrogenase (formaldehyde, NAD), EC 1.2.1.46
   formaldehyde + H2O + NAD+ -> Formate + 2 H+ + NADH  (cytosol)
Subsystem: Methane metabolism

1. carbamate hydro-lyase
   Carbamate + 2 H+ <-> CO2 + Ammonium  (cytosol)
Subsystem: Nitrogen metabolism

1. Dimethylallyltranstransferase, EC 2.5.1.1
   Dimethylallyl diphosphate + Isopentenyl diphosphate -> Geranyl diphosphate + Diphosphate  (cytosol)
   Genes: 556268.6.peg.2150 or 556268.6.peg.2224
2. Geranyltranstransferase, EC 2.5.1.10
   Geranyl diphosphate + Isopentenyl diphosphate -> Farnesyl diphosphate + Diphosphate  (cytosol)
   Genes: 556268.6.peg.2150 or 556268.6.peg.2224
Subsystem: Cholesterol metabolism

1. D-Fructose-6-phosphate D-erythrose-4-phosphate-lyase
   D-Fructose 6-phosphate + phosphate -> Acetyl phosphate + D-Erythrose 4-phosphate + H2O  (cytosol)
   Genes: 556268.6.peg.2101
2. D-Fructose 1-Phosphate D-Glyceraldehyde-3-Phosphate-Lyase, EC 4.1.2.13
   D-Fructose 1-phosphate <-> Dihydroxyacetone phosphate + D-Glyceraldehyde  (cytosol)
   Genes: 556268.6.peg.822
Subsystem: Fructose and mannose metabolism

1. Glucose-1-Phosphate Thymidylyltransferase, EC 2.7.7.24
   dTTP + D-Glucose 1-phosphate + H+ -> dTDP-glucose(2-) + Diphosphate  (cytosol)
   Genes: 556268.6.peg.1922 or 556268.6.peg.2672
2. DTDPglucose 4, 6-Dehydratase, EC 4.2.1.46
   dTDP-glucose(2-) -> dTDP-4-dehydro-6-deoxy-alpha-D-glucose(2-) + H2O  (cytosol)
   Genes: 556268.6.peg.2676 or 556268.6.peg.2685
Subsystem: Nucleotide sugar metabolism

1. UTP-Glucose-1-Phosphate Uridylyltransferase
   D-Glucose 1-phosphate + H+ + UTP <-> Diphosphate + UDPglucose  (cytosol)
   Genes: 556268.6.peg.139 or 556268.6.peg.1547
2. UDPglucose 4-Epimerase, EC 5.1.3.2
   UDPglucose <-> UDP-D-galactose(2-)  (cytosol)
   Genes: 556268.6.peg.1854 or 556268.6.peg.2340
Subsystem: Galactose metabolism

1. Glutamyl-tRNA synthetase, EC 6.1.1, 6.1.1.17, 6.1.1.24
   ATP + L-glutamate(1-) + tRNA (Glu) -> AMP + L-Glutamyl-tRNA(Glu) + Diphosphate  (cytosol)
   Genes: 556268.6.peg.1579
Subsystem: tRNA Charging

1. Oxalyl-CoA decarboxylase
   oxalyl-CoA -> CO2 + formyl-CoA(4-)  (cytosol)
Subsystem: Oxalate metabolismn

1. Inorganic Diphosphatase, EC 3.6.1.1
   H2O + Diphosphate -> H+ + 2 phosphate  (cytosol)
   Genes: 556268.6.peg.375
Subsystem: Oxidative phosphorylation

1. Superoxide Dismutase, EC 1.15.1.1
   2 H+ + 2 superoxide -> Hydrogen peroxide + O2  (cytosol)
   Genes: 556268.6.peg.1657
2. hydrogen peroxide reductase (thioredoxin), EC 1.11.1.15, 1.11.1.16
   Hydrogen peroxide + Reduced thioredoxin -> 2 H2O + Oxidized thioredoxin  (cytosol)
   Genes: 556268.6.peg.61
Subsystem: ROS detoxification

1. succinate-semialdehyde dehydrogenase (NADP), reversible
   H2O + NADP+ + Succinic semialdehyde <-> 2 H+ + NADPH + Succinate  (cytosol)
   Genes: 556268.6.peg.1218
Subsystem: Butanoate metabolism

1. Thioredoxin reductase (EC 1.8.1.9)
   H+ + NADPH + Oxidized thioredoxin <-> NADP+ + Reduced thioredoxin  (cytosol)
   Genes: 556268.6.peg.1382 or 556268.6.peg.2620 or 556268.6.peg.744
Subsystem: Sulfur metabolism

1. Uroporphyrinogen-Iii Synthase, EC 4.2.1.75
   Hydroxymethylbilane -> H2O + Uroporphyrinogen III  (cytosol)
   Genes: 556268.6.peg.97
Subsystem: Heme synthesis